A KEGG organism pathway
Organism: Mycobacterium canettii CIPT 140070008 (Prokaryotes > Bacteria > Actinomycetota > Mycobacterium)
Genes are placed on KEGG's reference pathway by orthology. The organism may not use every step.

## Reactions
  Propenoyl-CoA <=> 3-Hydroxypropionyl-CoA. 3-Hydroxypropionyl-CoA <=> Propenoyl-CoA + H2O (R03045, EC 4.2.1.17). Catalysed by enoyl-CoA hydratase: echA (BN43_30123), echA (BN43_30584), echA (BN43_40149), echA (BN43_60020); 3-hydroxyacyl-CoA dehydrogenase / enoyl-CoA hydratase / 3-hydroxybutyryl-CoA epimerase: fadB (BN43_20311).
  3-Oxopropanoate => Acetyl-CoA. 3-Oxopropanoate + CoA + NAD+ <=> Acetyl-CoA + CO2 + NADH + H+ (R00705, EC 1.2.1.18, 1.2.1.27). Catalysed by malonate-semialdehyde dehydrogenase (acetylating) / methylmalonate-semialdehyde dehydrogenase: mmsA (BN43_20187).
  3-Oxopropanoate => Acetyl-CoA. 3-Oxopropanoate + CoA + NADP+ <=> Acetyl-CoA + CO2 + NADPH + H+ (R00706, EC 1.2.1.18). Catalysed by malonate-semialdehyde dehydrogenase (acetylating) / methylmalonate-semialdehyde dehydrogenase: mmsA.
  beta-Alanine <=> 3-Oxopropanoate. beta-Alanine + 2-Oxoglutarate <=> 3-Oxopropanoate + L-Glutamate (R00908, EC 2.6.1.19). Catalysed by 4-aminobutyrate aminotransferase / (S)-3-amino-2-methylpropionate transaminase / 5-aminovalerate transaminase: gabT (BN43_40264).
  beta-Alanine => Pantothenate. ATP + (R)-Pantoate + beta-Alanine <=> AMP + Diphosphate + Pantothenate (R02473, EC 6.3.2.1). Catalysed by pantoate--beta-alanine ligase: panC (BN43_90102).
  L-Aspartate => beta-Alanine. L-Aspartate <=> beta-Alanine + CO2 (R00489, EC 4.1.1.11, 4.1.1.15). Catalysed by aspartate 1-decarboxylase: panD (BN43_90101); glutamate decarboxylase: gadB (BN43_70099).
  3-Aminopropanal => beta-Alanine. 3-Aminopropanal + NAD+ + H2O <=> beta-Alanine + NADH + H+ (R00904, EC 1.2.1.3). Catalysed by aldehyde dehydrogenase (NAD+): BN43_10169, BN43_10251, aldA (BN43_20204).
  4-Aminobutyraldehyde => 4-Aminobutanoate. 4-Aminobutyraldehyde + NAD+ + H2O <=> 4-Aminobutanoate + NADH + H+ (R02549, EC 1.2.1.3). Catalysed by aldehyde dehydrogenase (NAD+): BN43_10169, BN43_10251, aldA.

The pathway described above: beta-Alanine metabolism - Mycobacterium canettii CIPT 140070008
KEGG pathway mcv00410
Class: Metabolism > Metabolism of other amino acids
